Path2Models BMID000000142667: Synthesis and degradation of ketone bodies
Organism: Belliella baltica (strain DSM 15883 / CIP 108006 / LMG 21964 / BA134)
3 reactions and 4 genes.
The model assigns no subsystems; reactions are grouped by the KEGG pathway of their KEGG reaction, so a group may be only a fragment of its pathway. Arrows are two-way because the pipeline did not curate directions.

reaction | equation | compartment | EC | gene rule | PMID
succinyl-CoA:acetoacetate CoA-transferase | acetoacetate + succinyl-CoA(5-) <-> acetoacetyl-CoA(4-) + succinate(2-) | intracellular | 2.8.3.5 | Belba_3566 or Belba_3567 | -
Acetyl-CoA:acetyl-CoA C-acetyltransferase | CoA + acetoacetyl-CoA(4-) <-> 2 acetyl-CoA(4-) | intracellular | 2.3.1.16, 2.3.1.9 | Belba_3205 | -
(S)-3-hydroxy-3-methylglutaryl-CoA acetoacetate-lyase (acetyl-CoA-forming) | acetoacetate + acetyl-CoA(4-) <-> (3S)-3-hydroxy-3-methylglutaryl-CoA(5-) | intracellular | 4.1.3.4 | Belba_3537 | -

Genes: Belba_3205, Belba_3537, Belba_3566, Belba_3567